MAG1 (Sahak212/metabolic_models): adenine salvage
Organism: an organism or community that the file does not name
10 reactions and 2 genes.

1. Adenine aminohydrolase, EC 3.5.4.2
   H+ + H2O + Adenine -> NH3 + HYXN  (cytosol)
   Genes: gnl_Prokka_MAG1_2_1980578_1979031

2. IMP:diphosphate phospho-D-ribosyltransferase, EC 2.4.2.8
   PRPP + HYXN -> H+ + PPi + IMP  (cytosol)
   Genes: gnl_Prokka_MAG1_2_1613533_1612985

3. AMP:diphosphate phospho-D-ribosyltransferase, EC 2.4.2.8
   PRPP + Adenine -> H+ + AMP + PPi  (cytosol)

4. GMP:diphosphate 5-phospho-alpha-D-ribosyltransferase, EC 2.4.2.8
   PRPP + Guanine -> H+ + PPi + GMP  (cytosol)

5. XMP:pyrophosphate phosphoribosyltransferase, EC 2.4.2.8
   PRPP + XAN -> H+ + PPi + XMP  (cytosol)
   Genes: gnl_Prokka_MAG1_2_1613533_1612985

6. 1-(5'-Phosphoribosyl)-5-amino-4-imidazolecarboxamide:pyrophosphate phosphoribosyltransferase, EC 2.4.2.7
   PRPP + 5-Amino-4-imidazolecarboxyamide -> H+ + PPi + AICAR  (cytosol)

7. adenine phosphoribosyltransferase, EC 2.4.2.7
   H+ + PPi + AICAR <-> PRPP + C04051  (cytosol)

8. 6-thioinosine 5'-monophosphate:diphosphate phospho-D-ribosyltransferase, EC 2.4.2.8
   PRPP + Mercaptopurine <-> PPi + 6-Thioinosine 5'-monophosphate  (cytosol)
   Genes: gnl_Prokka_MAG1_2_1613533_1612985

9. 6-methylthiopurine 5'-monophosphate ribonucleotide:diphosphate phospho-D-ribosyltransferase, EC 2.4.2.8
   PRPP + 6-Methylmercaptopurine -> PPi + 6-Methylthioinosine-5'-monophosphate  (cytosol)
   Genes: gnl_Prokka_MAG1_2_1613533_1612985

10. 6-thioguanosine monophosphate:diphosphate phospho-D-ribosyltransferase, EC 2.4.2.8
   PRPP + Thioguanine <-> PPi + 6-Thioguanosine monophosphate  (cytosol)
   Genes: gnl_Prokka_MAG1_2_1613533_1612985

Genes: gnl_Prokka_MAG1_2_1613533_1612985, gnl_Prokka_MAG1_2_1980578_1979031